A KEGG organism pathway
Organism: Pseudomonas aeruginosa NCGM2.S1 (Prokaryotes > Bacteria > other Gammaproteobacteria > Pseudomonas)
The steps and any description are KEGG's general ones. This genome's genes are matched to them by orthology.

Genes
  ompH (NCGM2_0544): putative outer membrane efflux protein precursor [K12340]
  NCGM2_1001: putative outer membrane protein [K12340]
  ompK (NCGM2_5347): putative outer membrane protein precursor [K12340]
  pscF (NCGM2_2618): type III export protein [K03221]
  pscO (NCGM2_2595): translocation protein in type III secretion [K04056]
  pscP (NCGM2_2594): translocation protein in type III secretion [K04057]
  pcr3 (NCGM2_2600): hypothetical protein [K04059]
  pscC (NCGM2_2616): Type III secretion outer membrane protein [K03219]
  popN (NCGM2_2597): Type III secretion outer membrane protein [K04058]
  pscJ (NCGM2_2622): pscJ type III export protein [K03222]
  pscR (NCGM2_2592): type III secretion system protein [K03226]
  pscS (NCGM2_2591): putative translocation protein in type III secretion [K03227]
  pscT (NCGM2_2590): translocation protein in type III secretion [K03228]
  pscU (NCGM2_2589): translocation protein in type III secretion [K03229]
  pcrD (NCGM2_2602): type III secretory apparatus protein [K03230]
  pscN (NCGM2_2596): type III secretion system ATPase [K03224; EC 7.4.2.8]
  pscQ (NCGM2_2593): type III secretion system protein [K03225]
  pscL (NCGM2_2624): type III secretion system protein [K03223]
  hxcQ (NCGM2_1348): putative type II secretion system protein [K02453]
  xqhA (NCGM2_2786): secretion protein [K02453]
  xcpQ (NCGM2_4228): general secretion pathway protein D [K02453]
  hxcP (NCGM2_1342): hypothetical protein [K02452]
  NCGM2_2785: hypothetical protein [K02452]
  xcpP (NCGM2_4227): secretion protein [K02452]
  hxcS (NCGM2_1351): putative type II secretion system protein [K02455]
  hplS (NCGM2_3693): putative type II secretion system protein [K02455]
  xcpS (NCGM2_4225): general secretion pathway protein F [K02455]
  hxcT (NCGM2_1344): HxcT pseudopilin [K02456]
  hplU (NCGM2_3691): type II secretion system protein [K02456]
  hplT (NCGM2_3692): putative type II secretion system protein [K02456]
  xcpT (NCGM2_4224): general secretion pathway protein G [K02456]
  hxcU (NCGM2_1341): type II secretion system protein [K02457]
  xcpU (NCGM2_4223): general secretion pathway outer membrane protein H [K02457]
  hxcV (NCGM2_1343): HxcV putative pseudopilin [K02458]
  hplV (NCGM2_3690): type II secretion system protein [K02458]
  xcpV (NCGM2_4222): general secretion pathway protein I [K02458]
  hxcW (NCGM2_1340): putative type II secretion system protein [K02459]
  hplW (NCGM2_3689): putative type II secretion system protein [K02459]
  xcpW (NCGM2_4221): general secretion pathway protein J [K02459]
  hxcX (NCGM2_1345): putative type II secretion system protein [K02460]
  xcpX (NCGM2_4220): general secretion pathway protein K [K02460]
  hxcY (NCGM2_1346): type II secretion system protein [K02461]
  xcpY (NCGM2_4219): general secretion pathway protein L [K02461]
  hxcZ (NCGM2_1347): type II secretion system protein [K02462]
  xcpZ (NCGM2_4218): general secretion pathway protein M [K02462]
  hxcR (NCGM2_1349): putative type II secretion system protein [K02454; EC 7.4.2.8]
  hplR (NCGM2_3694): putative type II secretion protein [K02454; EC 7.4.2.8]
  xcpR (NCGM2_4226): general secretion pathway protein E [K02454; EC 7.4.2.8]
  gspE (NCGM2_5970): putative secretion pathway ATPase [K02454; EC 7.4.2.8]
  secD (NCGM2_5008): preprotein translocase subunit [K03072]
  secF (NCGM2_5007): preprotein translocase subunit [K03074]
  secE (NCGM2_5521): preprotein translocase subunit [K03073]
  secG (NCGM2_0789): preprotein translocase subunit [K03075]
  secY (NCGM2_5488): preprotein translocase subunit [K03076]
  yajC (NCGM2_5009): preprotein translocase subunit [K03210]
  yidC (NCGM2_6357): putative inner membrane protein translocase component [K03217]
  secA (NCGM2_1200): preprotein translocase subunit [K03070; EC 7.4.2.8]
  ftsY (NCGM2_5826): signal recognition particle receptor [K03110]
  secB (NCGM2_0381): preprotein translocase subunit [K03071]
  ffh (NCGM2_4879): signal recognition particle protein [K03106; EC 3.6.5.4]
  tatA (NCGM2_0443): twin arginine translocase protein A [K03116]
  tatB (NCGM2_0442): sec-independent translocase [K03117]
  tatC (NCGM2_0441): sec-independent protein translocase [K03118]
  NCGM2_0095: hypothetical protein [K11904]
  NCGM2_0100: hypothetical protein [K11904]
  NCGM2_0269: hypothetical protein [K11904]
  NCGM2_0420: hypothetical protein [K11904]
  NCGM2_2396: hypothetical protein [K11904]
  NCGM2_2552: hypothetical protein [K11904]
  NCGM2_3384: hypothetical protein [K11904]
  NCGM2_3712: hypothetical protein [K11904]
  NCGM2_4421: hypothetical protein [K11904]
  NCGM2_4627: hypothetical protein [K11904]
  NCGM2_6029: hypothetical protein [K11904]
  NCGM2_0089: hypothetical protein [K11903]
  hcpD (NCGM2_0270): secreted protein [K11903]
  hcpD (NCGM2_2397): secreted protein [K11903]
  hcpD (NCGM2_2553): secreted protein [K11903]
  NCGM2_3377: hypothetical protein [K11903]
  hcpD (NCGM2_6030): secreted protein [K11903]
  NCGM2_0084: putative lipoprotein [K11906]
  NCGM2_2564: putative lipoprotein [K11906]
  NCGM2_0081: hypothetical protein [K11891]
  NCGM2_2567: hypothetical protein [K11891]
  NCGM2_3371: hypothetical protein [K11891]
  NCGM2_0082: hypothetical protein [K11892]
  NCGM2_2566: hypothetical protein [K11892]
  NCGM2_3372: hypothetical protein [K11892]
  clpB (NCGM2_0094): putative ClpA/B-type chaperone [K11907]
  NCGM2_2560: putative ClpA/B-type protease [K11907]
  NCGM2_3381: putative ClpA/B-type protease [K11907]
  ppkA (NCGM2_0078): serine/threonine protein kinase [K11912; EC 2.7.11.1]
  NCGM2_0085: hypothetical protein [K11913]
  NCGM2_0079: putative phosphoprotein phosphatase [K11915; EC 3.1.3.16]
  stp1 (NCGM2_2568): serine/threonine phosphoprotein phosphatase [K11915; EC 3.1.3.16]

The pathway described above: Bacterial secretion system - Pseudomonas aeruginosa NCGM2.S1
KEGG pathway pnc03070
Class: Environmental Information Processing > Membrane transport

Gram-negative bacteria secrete a wide range of proteins whose functions include biogenesis of organelles, such as pilli and flagella, nutrient acquisition, virulence, and efflux of drugs and other toxins. Six distinct secretion systems have been shown to mediate protein export through the inner and outer membranes of Gram-negative bacteria. These pathways are highly conserved throughout the Gram-negative bacterial species. In Gram-positive bacteria, secreted proteins are commonly translocated across the single membrane by the Sec pathway or the two-arginine (Tat) pathway.
